One subsystem of 1056_or_mb1_mdr_rdr_dp_mb2_lib_bz_fix (JorgeAEP/JorgeEspejel_MasterThesis), a genome-scale metabolic model of an organism or community that the file does not name: 3 reactions and 4 genes.
The model file names no subsystems; reactions are grouped by the subsystem or pathway that their identifiers have in BiGG, VMH, KEGG or MetaCyc, so a group may be only a fragment of its pathway.

1. DGTP:pyruvate 2-O-phosphotransferase, cytosol, EC 2.7.1.40
   DGDP + H+ + Phosphoenolpyruvate → DGTP + Pyruvate  (cytosol)
   Genes: LGNGDG_02134

2. ATAH_1
   Allantoate + H2O ⇌ (-)-Ureidoglycolate + Urea  (cytosol)
   Genes: LGNGDG_03842 or LGNGDG_04992

3. Nucleoside diphosphate kinase  ATPIDP, EC 2.7.4.6
   ATP + IDP ⇌ ADP + ITP  (cytosol)
   Genes: LGNGDG_04000

Genes: LGNGDG_02134, LGNGDG_03842, LGNGDG_04992, LGNGDG_04000

Subsystem: Purine metabolism